Glutamate metabolism in Streptococcus agalactiae GB00245
Subsystem of AGORA2 Streptococcus agalactiae GB00245, a genome-scale metabolic model of Streptococcus agalactiae GB00245, version 2.01. It holds 6 reactions and 6 genes.

reaction | equation | compartment | EC | gene rule | PMID
GLUR: glutamate racemase | D-Glutamate ⇌ L-glutamate | cytosol | 5.1.1.3 | 1154911.3.1274.peg | -
ALATA_L: L-Alanine Transaminase | 2-Oxoglutarate + L-alanine ⇌ L-glutamate + Pyruvate | cytosol | 2.6.1.2 | 1154911.3.1203.peg | -
G1PT: ATP:L-glutamate 1-phosphotransferase | ATP + L-glutamate + H+ ⇌ ADP + L-Glutamyl 1-phosphate | cytosol | - | WP_001096752.1 or SAG0320_RS113655 | -
GLNS: Glutamine Synthetase | ATP + L-glutamate + Ammonium → ADP + L-glutamine + H+ + phosphate | cytosol | 6.3.1.2 | 1154911.3.1114_18.peg | -
GLUDy: glutamate dehydrogenase (NADP) | L-glutamate + H2O + NADP+ ⇌ 2-Oxoglutarate + H+ + NADPH + Ammonium | cytosol | 1.4.1.4 | 1154911.3.49_8.peg | -
P5CD: 1-pyrroline-5-carboxylate dehydrogenase | 1-Pyrroline-5-carboxylate + 2 H2O + NAD+ → L-glutamate + H+ + NADH | cytosol | 1.5.1.12 | - | -